Glycerolipid metabolism in Stenotrophomonas maltophilia (strain K279a)
Subsystem of Path2Models BMID000000141348, a genome-scale metabolic model of Stenotrophomonas maltophilia (strain K279a). It holds 9 reactions and 13 genes.
The model assigns no subsystems; reactions are grouped by the KEGG pathway of their KEGG reaction, so a group may be only a fragment of its pathway. Arrows are two-way because the pipeline did not curate directions.

1. ATP:(R)-glycerate 3-phosphotransferase (MNXR2756_i), EC 2.7.1.31
   H(+) + 3-phospho-D-glycerate + ADP <-> D-glycerate + ATP  (intracellular)
   Genes: Smlt3617

2. D-Glyceraldehyde:NAD+ oxidoreductase (MNXR2740_i), EC 1.2.1.3
   H2O + D-glyceraldehyde + NAD(+) <-> 2 H(+) + NADH(2-) + D-glycerate  (intracellular)
   Genes: Smlt2132 or MetaCyc_GJE8_1527_MONOMER

3. acyl-CoA:1-acyl-sn-glycerol-3-phosphate 2-O-acyltransferase (MNXR7806_i), EC 2.3.1.51
   a 1,2-diacylglycerol-3-phosphate + CoA <-> 1-acyl-sn-glycerol 3-phosphate + acyl-CoA  (intracellular)
   Genes: Smlt0144

4. acyl-CoA:sn-glycerol-3-phosphate 1-O-acyltransferase (MNXR6027_i), EC 2.3.1.15
   CoA + 1-acyl-sn-glycerol 3-phosphate <-> acyl-CoA + sn-glycerol 3-phosphate(2-)  (intracellular)
   Genes: Smlt0102 or MetaCyc_GJE8_93_MONOMER

5. ATP:glycerol 3-phosphotransferase (MNXR2771_i), EC 2.7.1.30
   H(+) + sn-glycerol 3-phosphate(2-) + ADP <-> ATP + alditol  (intracellular)
   Genes: Smlt4125 or MetaCyc_GJE8_3985_MONOMER

6. sn-glycerol-3-phosphate phosphohydrolase (MNXR2452_i), EC 3.1.3.21
   H2O + sn-glycerol 3-phosphate(2-) <-> alditol + phosphate  (intracellular)
   Genes: Smlt4125

7. Phosphatidylglycerol:membrane-derived-oligosaccharide-D-glucose glycerophosphotransferase (MNXR59776_i), EC 2.7.8.20
   Diglucosyl-diacylglycerol + sn-glycerol 3-phosphate(2-) <-> Glycerophosphoglycoglycerolipid + 1,2-diacyl-sn-glycerol  (intracellular)
   Genes: Smlt4348

8. ATP:1,2-diacylglycerol 3-phosphotransferase (MNXR1417_i), EC 2.7.1.107
   H(+) + a 1,2-diacylglycerol-3-phosphate + ADP <-> ATP + 1,2-diacyl-sn-glycerol  (intracellular)
   Genes: Smlt0804 or Smlt2803 or MetaCyc_GJE8_776_MONOMER or MetaCyc_GJE8_2714_MONOMER

9. 1,2-diacyl-sn-glycerol 3-phosphate phosphohydrolase (MNXR4097_i), EC 3.1.3.4, 3.1.3.81
   1,2-diacyl-sn-glycerol + phosphate <-> a 1,2-diacylglycerol-3-phosphate + H2O  (intracellular)
   Genes: Smlt0804 or Smlt2803

Genes: Smlt3617, Smlt0144, Smlt0102, MetaCyc_GJE8_93_MONOMER, Smlt4125, MetaCyc_GJE8_3985_MONOMER, Smlt2132, MetaCyc_GJE8_1527_MONOMER, Smlt4348, Smlt0804, Smlt2803, MetaCyc_GJE8_776_MONOMER, MetaCyc_GJE8_2714_MONOMER